# Biosynthesis of amino acids - Carboxydocella thermautotrophica
KEGG pathway cthm01230
Organism: Carboxydocella thermautotrophica (Prokaryotes > Bacteria > Clostridia > Carboxydocella)
The steps and any description are KEGG's general ones. This genome's genes are matched to them by orthology.
Only part of this genome's gene assignments is listed here.
Class: Pathway map

This map presents a modular architecture of the biosynthesis pathways of twenty amino acids, which may be viewed as consisting of the core part and its extensions. The core part is the KEGG module for conversion of three-carbon compounds from glyceraldehyde-3P to pyruvate, together with the pathways around serine and glycine. This KEGG module is the most conserved one in the KEGG MODULE database and is found in almost all the completely sequenced genomes. The extensions are the pathways containing the reaction modules RM001, RM033, RM032, and RM002 for biosynthesis of branched-chain amino acids (left) and basic amino acids (bottom), and the pathways for biosynthesis of histidine and aromatic amino acids (top right). It is interesting to note that the so-called essential amino acids that cannot be synthesized in human and other organisms generally appear in these extensions. Furthermore, the bottom extension of basic amino acids appears to be most divergent containing multiple pathways for lysine biosynthesis and multiple gene sets for arginine biosynthesis.

Valine/isoleucine biosynthesis, pyruvate => valine / 2-oxobutanoate => isoleucine (module M00019, complete in this genome):
(1) Pyruvate => (S)-2-Acetolactate. (S)-2-Acetolactate + CO2 <=> 2 Pyruvate (R00226, EC 2.2.1.6). Catalysed by acetolactate synthase I/III small subunit: CFE_0721.
(2) (S)-2-Acetolactate <=> 3-Hydroxy-3-methyl-2-oxobutanoic acid (R05071, EC 1.1.1.86). Catalysed by ketol-acid reductoisomerase: CFE_0722.
(3) 3-Hydroxy-3-methyl-2-oxobutanoic acid => (R)-2,3-Dihydroxy-3-methylbutanoate. (R)-2,3-Dihydroxy-3-methylbutanoate + NADP+ <=> 3-Hydroxy-3-methyl-2-oxobutanoic acid + NADPH + H+ (R04440, EC 1.1.1.86). Catalysed by ketol-acid reductoisomerase: CFE_0722.
* Alternative to steps 2-3: (S)-2-Acetolactate => (R)-2,3-Dihydroxy-3-methylbutanoate. (R)-2,3-Dihydroxy-3-methylbutanoate + NADP+ <=> (S)-2-Acetolactate + NADPH + H+ (R04439, EC 1.1.1.86). Catalysed by ketol-acid reductoisomerase: CFE_0722.
(4) (R)-2,3-Dihydroxy-3-methylbutanoate => 3-Methyl-2-oxobutanoic acid. (R)-2,3-Dihydroxy-3-methylbutanoate <=> 3-Methyl-2-oxobutanoic acid + H2O (R04441, EC 4.2.1.9). Catalysed by dihydroxy-acid dehydratase: CFE_0719.
(5) 3-Methyl-2-oxobutanoic acid <=> L-Valine. L-Valine + 2-Oxoglutarate <=> 3-Methyl-2-oxobutanoic acid + L-Glutamate (R01214, EC 2.6.1.42). Catalysed by branched-chain amino acid aminotransferase: CFE_0718.
(6) New starting compound: 2-Oxobutanoate => (S)-2-Aceto-2-hydroxybutanoate. Pyruvate + 2-Oxobutanoate <=> (S)-2-Aceto-2-hydroxybutanoate + CO2 (R08648, EC 2.2.1.6). Catalysed by acetolactate synthase I/III small subunit: CFE_0721.
(7) (S)-2-Aceto-2-hydroxybutanoate <=> (R)-3-Hydroxy-3-methyl-2-oxopentanoate (R05069, EC 1.1.1.86). Catalysed by ketol-acid reductoisomerase: CFE_0722.
(8) (R)-3-Hydroxy-3-methyl-2-oxopentanoate => (R)-2,3-Dihydroxy-3-methylpentanoate. (R)-2,3-Dihydroxy-3-methylpentanoate + NADP+ <=> (R)-3-Hydroxy-3-methyl-2-oxopentanoate + NADPH + H+ (R05068, EC 1.1.1.86). Catalysed by ketol-acid reductoisomerase: CFE_0722.
(9) (R)-2,3-Dihydroxy-3-methylpentanoate => (S)-3-Methyl-2-oxopentanoic acid. (R)-2,3-Dihydroxy-3-methylpentanoate <=> (S)-3-Methyl-2-oxopentanoic acid + H2O (R05070, EC 4.2.1.9). Catalysed by dihydroxy-acid dehydratase: CFE_0719.
(10) (S)-3-Methyl-2-oxopentanoic acid <=> L-Isoleucine. L-Isoleucine + 2-Oxoglutarate <=> (S)-3-Methyl-2-oxopentanoic acid + L-Glutamate (R02199, EC 2.6.1.42). Catalysed by branched-chain amino acid aminotransferase: CFE_0718.

Lysine biosynthesis, DAP aminotransferase pathway, aspartate => lysine (module M00527, complete in this genome):
(1) L-Aspartate => 4-Phospho-L-aspartate. ATP + L-Aspartate <=> ADP + 4-Phospho-L-aspartate (R00480, EC 2.7.2.4). Catalysed by aspartate kinase: CFE_1240.
(2) 4-Phospho-L-aspartate => L-Aspartate 4-semialdehyde. L-Aspartate 4-semialdehyde + Orthophosphate + NADP+ <=> 4-Phospho-L-aspartate + NADPH + H+ (R02291, EC 1.2.1.11). Catalysed by aspartate-semialdehyde dehydrogenase: CFE_1526.
(3) L-Aspartate 4-semialdehyde => (2S,4S)-4-Hydroxy-2,3,4,5-tetrahydrodipicolinate. L-Aspartate 4-semialdehyde + Pyruvate <=> (2S,4S)-4-Hydroxy-2,3,4,5-tetrahydrodipicolinate + H2O (R10147, EC 4.3.3.7). Catalysed by 4-hydroxy-tetrahydrodipicolinate synthase: CFE_1524.
(4) (2S,4S)-4-Hydroxy-2,3,4,5-tetrahydrodipicolinate => 2,3,4,5-Tetrahydrodipicolinate. 2,3,4,5-Tetrahydrodipicolinate + NAD+ + H2O <=> (2S,4S)-4-Hydroxy-2,3,4,5-tetrahydrodipicolinate + NADH + H+ (R04198, EC 1.17.1.8). Catalysed by 4-hydroxy-tetrahydrodipicolinate reductase: CFE_1529. Alternatively: 2,3,4,5-Tetrahydrodipicolinate + NADP+ + H2O <=> (2S,4S)-4-Hydroxy-2,3,4,5-tetrahydrodipicolinate + NADPH + H+ (R04199, EC 1.17.1.8). Catalysed by 4-hydroxy-tetrahydrodipicolinate reductase: CFE_1529.
(5) 2,3,4,5-Tetrahydrodipicolinate => LL-2,6-Diaminoheptanedioate. LL-2,6-Diaminoheptanedioate + 2-Oxoglutarate <=> 2,3,4,5-Tetrahydrodipicolinate + L-Glutamate + H2O (R07613, EC 2.6.1.83). Catalysed by LL-diaminopimelate aminotransferase: CFE_1107.
(6) LL-2,6-Diaminoheptanedioate <=> meso-2,6-Diaminoheptanedioate (R02735, EC 5.1.1.7). Catalysed by diaminopimelate epimerase: CFE_1106.
(7) meso-2,6-Diaminoheptanedioate => L-Lysine. meso-2,6-Diaminoheptanedioate <=> L-Lysine + CO2 (R00451, EC 4.1.1.20). Catalysed by diaminopimelate decarboxylase: CFE_1159.

Histidine biosynthesis, PRPP => histidine (module M00026, complete in this genome):
(1) 5-Phospho-alpha-D-ribose 1-diphosphate => 1-(5-Phospho-D-ribosyl)-ATP. 1-(5-Phospho-D-ribosyl)-ATP + Diphosphate <=> ATP + 5-Phospho-alpha-D-ribose 1-diphosphate (R01071, EC 2.4.2.17). Catalysed by ATP phosphoribosyltransferase: CFE_0185; ATP phosphoribosyltransferase regulatory subunit: CFE_0180.
(2) 1-(5-Phospho-D-ribosyl)-ATP => Phosphoribosyl-AMP. 1-(5-Phospho-D-ribosyl)-ATP + H2O <=> Phosphoribosyl-AMP + Diphosphate (R04035, EC 3.6.1.31). Catalysed by phosphoribosyl-AMP cyclohydrolase / phosphoribosyl-ATP pyrophosphohydrolase: CFE_0192.
(3) Phosphoribosyl-AMP => 5-(5-Phospho-D-ribosylaminoformimino)-1-(5-phosphoribosyl)-imidazole-4-carboxamide. Phosphoribosyl-AMP + H2O <=> 5-(5-Phospho-D-ribosylaminoformimino)-1-(5-phosphoribosyl)-imidazole-4-carboxamide (R04037, EC 3.5.4.19). Catalysed by phosphoribosyl-AMP cyclohydrolase / phosphoribosyl-ATP pyrophosphohydrolase: CFE_0192.
(4) 5-(5-Phospho-D-ribosylaminoformimino)-1-(5-phosphoribosyl)-imidazole-4-carboxamide <=> N-(5'-Phospho-D-1'-ribulosylformimino)-5-amino-1-(5''-phospho-D-ribosyl)-4-imidazolecarboxamide (R04640, EC 5.3.1.16). Catalysed by phosphoribosylformimino-5-aminoimidazole carboxamide ribotide isomerase: CFE_0190.
(5) N-(5'-Phospho-D-1'-ribulosylformimino)-5-amino-1-(5''-phospho-D-ribosyl)-4-imidazolecarboxamide => D-erythro-1-(Imidazol-4-yl)glycerol 3-phosphate. N-(5'-Phospho-D-1'-ribulosylformimino)-5-amino-1-(5''-phospho-D-ribosyl)-4-imidazolecarboxamide + L-Glutamine <=> D-erythro-1-(Imidazol-4-yl)glycerol 3-phosphate + 1-(5'-Phosphoribosyl)-5-amino-4-imidazolecarboxamide + L-Glutamate (R04558, EC 4.3.2.10). Catalysed by imidazole glycerol-phosphate synthase subunit HisF: CFE_0191; imidazole glycerol-phosphate synthase subunit HisH: CFE_0189.
(6) D-erythro-1-(Imidazol-4-yl)glycerol 3-phosphate => 3-(Imidazol-4-yl)-2-oxopropyl phosphate. D-erythro-1-(Imidazol-4-yl)glycerol 3-phosphate <=> 3-(Imidazol-4-yl)-2-oxopropyl phosphate + H2O (R03457, EC 4.2.1.19). Catalysed by imidazoleglycerol-phosphate dehydratase: CFE_0188.
(7) 3-(Imidazol-4-yl)-2-oxopropyl phosphate => L-Histidinol phosphate. L-Histidinol phosphate + 2-Oxoglutarate <=> 3-(Imidazol-4-yl)-2-oxopropyl phosphate + L-Glutamate (R03243, EC 2.6.1.9). Catalysed by histidinol-phosphate aminotransferase: CFE_1207.
(8) L-Histidinol phosphate => L-Histidinol. L-Histidinol phosphate + H2O <=> L-Histidinol + Orthophosphate (R03013, EC 3.1.3.15). Catalysed by histidinol-phosphatase (PHP family): CFE_1876.
(9) L-Histidinol => L-Histidinal. L-Histidinol + NAD+ <=> L-Histidinal + NADH + H+ (R03012, EC 1.1.1.23). Catalysed by histidinol dehydrogenase: CFE_0186.
(10) L-Histidinal => L-Histidine. L-Histidinal + H2O + NAD+ <=> L-Histidine + NADH + H+ (R01163, EC 1.1.1.23). Catalysed by histidinol dehydrogenase: CFE_0186.

Glycolysis, core module involving three-carbon compounds (module M00002, complete in this genome):
(1) Glycerone phosphate <=> D-Glyceraldehyde 3-phosphate. D-Glyceraldehyde 3-phosphate <=> Glycerone phosphate (R01015, EC 5.3.1.1). Catalysed by triosephosphate isomerase (TIM): CFE_0548.
(2) D-Glyceraldehyde 3-phosphate <=> 3-Phospho-D-glyceroyl phosphate. D-Glyceraldehyde 3-phosphate + Orthophosphate + NAD+ <=> 3-Phospho-D-glyceroyl phosphate + NADH + H+ (R01061, EC 1.2.1.12, 1.2.1.59). Catalysed by glyceraldehyde 3-phosphate dehydrogenase (phosphorylating): CFE_0546; glyceraldehyde-3-phosphate dehydrogenase (NAD(P)+) (phosphorylating): CFE_1048. Alternatively: D-Glyceraldehyde 3-phosphate + Orthophosphate + NADP+ <=> 3-Phospho-D-glyceroyl phosphate + NADPH + H+ (R01063, EC 1.2.1.59). Catalysed by glyceraldehyde-3-phosphate dehydrogenase (NAD(P)+) (phosphorylating): CFE_1048.
(3) 3-Phospho-D-glyceroyl phosphate <=> 3-Phospho-D-glycerate. ATP + 3-Phospho-D-glycerate <=> ADP + 3-Phospho-D-glyceroyl phosphate (R01512, EC 2.7.2.3). Catalysed by phosphoglycerate kinase: CFE_0547.
(4) 3-Phospho-D-glycerate <=> 2-Phospho-D-glycerate. 2-Phospho-D-glycerate <=> 3-Phospho-D-glycerate (R01518, EC 5.4.2.12). Catalysed by 2,3-bisphosphoglycerate-independent phosphoglycerate mutase: CFE_0549.
(5) 2-Phospho-D-glycerate <=> Phosphoenolpyruvate. 2-Phospho-D-glycerate <=> Phosphoenolpyruvate + H2O (R00658, EC 4.2.1.11). Catalysed by enolase 1/2/3: CFE_0550.
(6) Phosphoenolpyruvate => Pyruvate. ATP + Pyruvate <=> ADP + Phosphoenolpyruvate (R00200, EC 2.7.1.40). Catalysed by pyruvate kinase: CFE_0680.

Shikimate pathway, phosphoenolpyruvate + erythrose-4P => chorismate (module M00022, complete in this genome):
(1) Phosphoenolpyruvate + D-Erythrose 4-phosphate => 2-Dehydro-3-deoxy-D-arabino-heptonate 7-phosphate. Reaction R01826.
(2) 2-Dehydro-3-deoxy-D-arabino-heptonate 7-phosphate => 3-Dehydroquinate. 2-Dehydro-3-deoxy-D-arabino-heptonate 7-phosphate <=> 3-Dehydroquinate + Orthophosphate (R03083, EC 4.2.3.4). Catalysed by 3-dehydroquinate synthase: CFE_0226.
(3) 3-Dehydroquinate => 3-Dehydroshikimate. 3-Dehydroquinate <=> 3-Dehydroshikimate + H2O (R03084, EC 4.2.1.10). Catalysed by 3-dehydroquinate dehydratase II: CFE_0930.
(4) 3-Dehydroshikimate => Shikimate. Shikimate + NADP+ <=> 3-Dehydroshikimate + NADPH + H+ (R02413, EC 1.1.1.25). Catalysed by shikimate dehydrogenase: CFE_0210.
(5) Shikimate => Shikimate 3-phosphate. ATP + Shikimate <=> ADP + Shikimate 3-phosphate (R02412, EC 2.7.1.71). Catalysed by shikimate kinase: CFE_0225.
(6) Shikimate 3-phosphate => 5-O-(1-Carboxyvinyl)-3-phosphoshikimate. Phosphoenolpyruvate + Shikimate 3-phosphate <=> Orthophosphate + 5-O-(1-Carboxyvinyl)-3-phosphoshikimate (R03460, EC 2.5.1.19). Catalysed by 3-phosphoshikimate 1-carboxyvinyltransferase: CFE_1210.
(7) 5-O-(1-Carboxyvinyl)-3-phosphoshikimate => Chorismate. 5-O-(1-Carboxyvinyl)-3-phosphoshikimate <=> Chorismate + Orthophosphate (R01714, EC 4.2.3.5). Catalysed by chorismate synthase: CFE_0224.

Tryptophan biosynthesis, chorismate => tryptophan (module M00023, complete in this genome):
(1) Chorismate => Anthranilate. Chorismate + Ammonia <=> Anthranilate + Pyruvate + H2O (R00985, EC 4.1.3.27). Catalysed by anthranilate synthase component I: CFE_1198; anthranilate synthase component II: CFE_1199. Alternatively: Chorismate + L-Glutamine <=> Anthranilate + Pyruvate + L-Glutamate (R00986, EC 4.1.3.27). Catalysed by anthranilate synthase component I: CFE_1198; anthranilate synthase component II: CFE_1199.
(2) Anthranilate => N-(5-Phospho-D-ribosyl)anthranilate. N-(5-Phospho-D-ribosyl)anthranilate + Diphosphate <=> Anthranilate + 5-Phospho-alpha-D-ribose 1-diphosphate (R01073, EC 2.4.2.18). Catalysed by anthranilate phosphoribosyltransferase: CFE_1200.
(3) N-(5-Phospho-D-ribosyl)anthranilate <=> 1-(2-Carboxyphenylamino)-1-deoxy-D-ribulose 5-phosphate (R03509, EC 5.3.1.24). Catalysed by phosphoribosylanthranilate isomerase: CFE_1203.
(4) 1-(2-Carboxyphenylamino)-1-deoxy-D-ribulose 5-phosphate => Indoleglycerol phosphate. 1-(2-Carboxyphenylamino)-1-deoxy-D-ribulose 5-phosphate <=> Indoleglycerol phosphate + CO2 + H2O (R03508, EC 4.1.1.48). Catalysed by indole-3-glycerol phosphate synthase: CFE_1201.
(5) Indoleglycerol phosphate => L-Tryptophan. L-Serine + Indoleglycerol phosphate <=> L-Tryptophan + D-Glyceraldehyde 3-phosphate + H2O (R02722, EC 4.2.1.20). Catalysed by tryptophan synthase alpha chain: CFE_1205; tryptophan synthase beta chain: CFE_1204; tryptophan synthase beta chain: CFE_1158.

Threonine biosynthesis, aspartate => homoserine => threonine (module M00018, complete in this genome):
(1) L-Aspartate => 4-Phospho-L-aspartate. Reaction R00480 (CFE_1240), as in step 1 of module M00527.
(2) 4-Phospho-L-aspartate => L-Aspartate 4-semialdehyde. Reaction R02291 (CFE_1526), as in step 2 of module M00527.
(3) L-Aspartate 4-semialdehyde => L-Homoserine. L-Homoserine + NAD+ <=> L-Aspartate 4-semialdehyde + NADH + H+ (R01773, EC 1.1.1.3). Catalysed by homoserine dehydrogenase: CFE_1238. Alternatively: L-Homoserine + NADP+ <=> L-Aspartate 4-semialdehyde + NADPH + H+ (R01775, EC 1.1.1.3). Catalysed by homoserine dehydrogenase: CFE_1238.
(4) L-Homoserine => O-Phospho-L-homoserine. ATP + L-Homoserine <=> ADP + O-Phospho-L-homoserine (R01771, EC 2.7.1.39). Catalysed by homoserine kinase: CFE_1239.
(5) O-Phospho-L-homoserine => L-Threonine. O-Phospho-L-homoserine + H2O <=> L-Threonine + Orthophosphate (R01466, EC 4.2.3.1). Catalysed by threonine synthase: CFE_2601.

Ornithine biosynthesis, glutamate => ornithine (module M00028, complete in this genome):
(1) L-Glutamate => N-Acetyl-L-glutamate. Acetyl-CoA + L-Glutamate <=> CoA + N-Acetyl-L-glutamate (R00259, EC 2.3.1.1). Catalysed by amino-acid N-acetyltransferase: CFE_2384; glutamate N-acetyltransferase / amino-acid N-acetyltransferase: CFE_2616.
(2) N-Acetyl-L-glutamate => N-Acetyl-L-glutamate 5-phosphate. ATP + N-Acetyl-L-glutamate <=> ADP + N-Acetyl-L-glutamate 5-phosphate (R02649, EC 2.7.2.8). Catalysed by acetylglutamate kinase: CFE_2615.
(3) N-Acetyl-L-glutamate 5-phosphate => N-Acetyl-L-glutamate 5-semialdehyde. N-Acetyl-L-glutamate 5-semialdehyde + Orthophosphate + NADP+ <=> N-Acetyl-L-glutamate 5-phosphate + NADPH + H+ (R03443, EC 1.2.1.38). Catalysed by N-acetyl-gamma-glutamyl-phosphate reductase: CFE_2617.
(4) N-Acetyl-L-glutamate 5-semialdehyde => N-Acetylornithine. N-Acetylornithine + 2-Oxoglutarate <=> N-Acetyl-L-glutamate 5-semialdehyde + L-Glutamate (R02283, EC 2.6.1.11). Catalysed by acetylornithine/N-succinyldiaminopimelate aminotransferase: CFE_2614.
(5) N-Acetylornithine => L-Ornithine. N-Acetylornithine + L-Glutamate <=> L-Ornithine + N-Acetyl-L-glutamate (R02282, EC 2.3.1.35). Catalysed by glutamate N-acetyltransferase / amino-acid N-acetyltransferase: CFE_2616.

Pentose phosphate pathway, non-oxidative phase, fructose-6P => ribose-5P (module M00007, complete in this genome):
(1) D-Fructose 6-phosphate + D-Glyceraldehyde 3-phosphate <=> D-Erythrose 4-phosphate + D-Xylulose 5-phosphate (R01067, EC 2.2.1.1). Catalysed by transketolase: CFE_2094, CFE_2095.
(2) D-Erythrose 4-phosphate + D-Fructose 6-phosphate <=> Sedoheptulose 7-phosphate + D-Glyceraldehyde 3-phosphate. Sedoheptulose 7-phosphate + D-Glyceraldehyde 3-phosphate <=> D-Erythrose 4-phosphate + D-Fructose 6-phosphate (R08575, EC 2.2.1.2). Catalysed by transaldolase: CFE_0318.
(3) Sedoheptulose 7-phosphate + D-Glyceraldehyde 3-phosphate <=> D-Ribose 5-phosphate + D-Xylulose 5-phosphate (R01641, EC 2.2.1.1). Catalysed by transketolase: CFE_2094, CFE_2095.
(4) D-Xylulose 5-phosphate <=> D-Ribulose 5-phosphate. D-Ribulose 5-phosphate <=> D-Xylulose 5-phosphate (R01529, EC 5.1.3.1). Catalysed by ribulose-phosphate 3-epimerase: CFE_1131.
(5) D-Ribulose 5-phosphate <=> D-Ribose 5-phosphate. D-Ribose 5-phosphate <=> D-Ribulose 5-phosphate (R01056, EC 5.3.1.6). Catalysed by ribose 5-phosphate isomerase B: CFE_0337.

Proline biosynthesis, glutamate => proline (module M00015, complete in this genome):
(1) L-Glutamate => L-Glutamyl 5-phosphate. ATP + L-Glutamate <=> ADP + L-Glutamyl 5-phosphate (R00239, EC 2.7.2.11). Catalysed by glutamate 5-kinase: CFE_0772.
(2) L-Glutamyl 5-phosphate => L-Glutamate 5-semialdehyde. L-Glutamate 5-semialdehyde + Orthophosphate + NADP+ <=> L-Glutamyl 5-phosphate + NADPH + H+ (R03313, EC 1.2.1.41). Catalysed by glutamate-5-semialdehyde dehydrogenase: CFE_0773.
(3) L-Glutamate 5-semialdehyde => (S)-1-Pyrroline-5-carboxylate. L-Glutamate 5-semialdehyde <=> (S)-1-Pyrroline-5-carboxylate + H2O (R03314). Non-enzymatic.
(4) (S)-1-Pyrroline-5-carboxylate => L-Proline. L-Proline + NADP+ <=> (S)-1-Pyrroline-5-carboxylate + NADPH + H+ (R01251, EC 1.5.1.2). Catalysed by pyrroline-5-carboxylate reductase: CFE_1812.

Arginine biosynthesis, ornithine => arginine (module M00844, complete in this genome):
(1) Carbamoyl phosphate + L-Ornithine => L-Citrulline. Carbamoyl phosphate + L-Ornithine <=> Orthophosphate + L-Citrulline (R01398, EC 2.1.3.3). Catalysed by ornithine carbamoyltransferase: CFE_2606.
(2) L-Citrulline + L-Aspartate => N-(L-Arginino)succinate. ATP + L-Citrulline + L-Aspartate <=> AMP + Diphosphate + N-(L-Arginino)succinate (R01954, EC 6.3.4.5). Catalysed by argininosuccinate synthase: CFE_2604.
(3) N-(L-Arginino)succinate => L-Arginine + Fumarate. N-(L-Arginino)succinate <=> Fumarate + L-Arginine (R01086, EC 4.3.2.1). Catalysed by argininosuccinate lyase: CFE_2603.

Cysteine biosynthesis, serine => cysteine (module M00021, complete in this genome):
(1) L-Serine => O-Acetyl-L-serine. L-Serine + Acetyl-CoA <=> O-Acetyl-L-serine + CoA (R00586, EC 2.3.1.30). Catalysed by serine O-acetyltransferase: CFE_2693.
(2) O-Acetyl-L-serine + Hydrogen sulfide => L-Cysteine. O-Acetyl-L-serine + Hydrogen sulfide <=> L-Cysteine + Acetate (R00897, EC 2.5.1.47). Catalysed by cysteine synthase: CFE_1803.

Methionine biosynthesis, aspartate => homoserine => methionine (module M00017, partly present):
(1) L-Aspartate => 4-Phospho-L-aspartate. Reaction R00480 (CFE_1240), as in step 1 of module M00527.
(2) 4-Phospho-L-aspartate => L-Aspartate 4-semialdehyde. Reaction R02291 (CFE_1526), as in step 2 of module M00527.
(3) L-Aspartate 4-semialdehyde => L-Homoserine. Reaction R01773 (CFE_1238), as in step 3 of module M00018. Alternatively: Reaction R01775 (CFE_1238), as in step 3 of module M00018.
(4) L-Homoserine => O-Succinyl-L-homoserine. Succinyl-CoA + L-Homoserine <=> CoA + O-Succinyl-L-homoserine (R01777, EC 2.3.1.46). Catalysed by homoserine O-acetyltransferase/O-succinyltransferase: CFE_1408.
(5) O-Succinyl-L-homoserine => L-Cystathionine. O-Succinyl-L-homoserine + L-Cysteine <=> L-Cystathionine + Succinate (R03260, EC 2.5.1.48). Catalysed by cystathionine gamma-synthase: CFE_0258.
(6) From the product of step 3: L-Homoserine => O-Phospho-L-homoserine. Reaction R01771 (CFE_1239), as in step 4 of module M00018.
(7) O-Phospho-L-homoserine => L-Cystathionine. Reaction R13363.
(8) L-Cystathionine => L-Homocysteine. Reaction R01286.
(9) L-Homocysteine => L-Methionine. Reaction R00946 or R04405.

Phenylalanine biosynthesis, chorismate => phenylpyruvate => phenylalanine (module M00024, partly present):
(1) Chorismate <=> Prephenate (R01715, EC 5.4.99.5). Catalysed by chorismate mutase: CFE_1257; chorismate mutase: CFE_1237.
(2) Prephenate => Phenylpyruvate. Prephenate <=> Phenylpyruvate + H2O + CO2 (R01373, EC 4.2.1.51). Catalysed by prephenate dehydratase: CFE_1256.
(3) Phenylpyruvate => L-Phenylalanine. L-Phenylalanine + 2-Oxoglutarate <=> Phenylpyruvate + L-Glutamate (R00694, EC 2.6.1.1, 2.6.1.9). Catalysed by aspartate aminotransferase: CFE_2127; histidinol-phosphate aminotransferase: CFE_1207.

Tyrosine biosynthesis, chorismate => HPP => tyrosine (module M00025, partly present):
(1) Chorismate => Prephenate. Reaction R01715 (CFE_1257, CFE_1237), as in step 1 of module M00024.
(2) Prephenate => 3-(4-Hydroxyphenyl)pyruvate. Prephenate + NAD+ <=> 3-(4-Hydroxyphenyl)pyruvate + CO2 + NADH + H+ (R01728, EC 1.3.1.12). Catalysed by prephenate dehydrogenase: CFE_1209.
(3) 3-(4-Hydroxyphenyl)pyruvate => L-Tyrosine. L-Tyrosine + 2-Oxoglutarate <=> 3-(4-Hydroxyphenyl)pyruvate + L-Glutamate (R00734, EC 2.6.1.1, 2.6.1.9). Catalysed by aspartate aminotransferase: CFE_2127; histidinol-phosphate aminotransferase: CFE_1207.

Isoleucine biosynthesis, pyruvate => 2-oxobutanoate (module M00535, partly present):
(1) Pyruvate => (R)-2-Methylmalate. Reaction R07399.
(2) (R)-2-Methylmalate => 2-Methylmaleate. (R)-2-Methylmalate <=> 2-Methylmaleate + H2O (R03896, EC 4.2.1.35). Catalysed by 3-isopropylmalate/(R)-2-methylmalate dehydratase large subunit: CFE_0725; 3-isopropylmalate/(R)-2-methylmalate dehydratase small subunit: CFE_0726.
(3) 2-Methylmaleate => D-erythro-3-Methylmalate. 2-Methylmaleate + H2O <=> D-erythro-3-Methylmalate (R03898, EC 4.2.1.35). Catalysed by 3-isopropylmalate/(R)-2-methylmalate dehydratase large subunit: CFE_0725; 3-isopropylmalate/(R)-2-methylmalate dehydratase small subunit: CFE_0726.
(4) D-erythro-3-Methylmalate => 2-Oxobutanoate. 2-Oxobutanoate + CO2 + NADH + H+ <=> D-erythro-3-Methylmalate + NAD+ (R00994, EC 1.1.1.85). Catalysed by 3-isopropylmalate dehydrogenase: CFE_0727.

Serine biosynthesis, glycerate-3P => serine (module M00020, partly present):
(1) 3-Phospho-D-glycerate <=> 3-Phosphonooxypyruvate. 3-Phospho-D-glycerate + NAD+ <=> 3-Phosphonooxypyruvate + NADH + H+ (R01513, EC 1.1.1.95). Catalysed by D-3-phosphoglycerate dehydrogenase / 2-oxoglutarate reductase: CFE_2186.
(2) 3-Phosphonooxypyruvate <=> O-Phospho-L-serine. Reaction R04173.
(3) O-Phospho-L-serine => L-Serine. O-Phospho-L-serine + H2O <=> L-Serine + Orthophosphate (R00582, EC 3.1.3.3). Catalysed by phosphoserine phosphatase: CFE_2185.

Formaldehyde assimilation, ribulose monophosphate pathway (module M00345, partly present):
(1) D-Ribulose 5-phosphate + Formaldehyde <=> D-arabino-Hex-3-ulose 6-phosphate. Reaction R05338.
(2) D-arabino-Hex-3-ulose 6-phosphate <=> D-Fructose 6-phosphate. Reaction R05339.
(3) D-Fructose 6-phosphate <=> D-Fructose 1,6-bisphosphate. ATP + D-Fructose 6-phosphate <=> ADP + D-Fructose 1,6-bisphosphate (R00756, EC 2.7.1.11). Catalysed by 6-phosphofructokinase 1: CFE_0679; ATP-dependent phosphofructokinase / diphosphate-dependent phosphofructokinase: CFE_1637.
(4) D-Fructose 1,6-bisphosphate <=> D-Glyceraldehyde 3-phosphate. D-Fructose 1,6-bisphosphate <=> Glycerone phosphate + D-Glyceraldehyde 3-phosphate (R01068, EC 4.1.2.13). Catalysed by fructose-bisphosphate aldolase, class II: CFE_0317.

Citrate cycle, first carbon oxidation, oxaloacetate => 2-oxoglutarate (module M00010, partly present):
(1) Oxaloacetate + Acetyl-CoA => Citrate. Reaction R00351.
(2) Citrate => Isocitrate. Citrate <=> cis-Aconitate + H2O (R01325, EC 4.2.1.3). Catalysed by aconitate hydratase A / 2-methylisocitrate dehydratase: CFE_0517. Then: Isocitrate <=> cis-Aconitate + H2O (R01900, EC 4.2.1.3). Catalysed by aconitate hydratase A / 2-methylisocitrate dehydratase: CFE_0517. Alternatively: Citrate <=> Isocitrate (R01324, EC 4.2.1.3). Catalysed by aconitate hydratase A / 2-methylisocitrate dehydratase: CFE_0517.
(3) Isocitrate => 2-Oxoglutarate. Isocitrate + NAD+ <=> 2-Oxoglutarate + CO2 + NADH + H+ (R00709, EC 1.1.1.41). Catalysed by isocitrate dehydrogenase (NAD+): CFE_2578.

Further reactions:
* N-Succinyl-2-L-amino-6-oxoheptanedioate => N-Succinyl-LL-2,6-diaminoheptanedioate. N-Succinyl-LL-2,6-diaminoheptanedioate + 2-Oxoglutarate <=> N-Succinyl-2-L-amino-6-oxoheptanedioate + L-Glutamate (R04475, EC 2.6.1.17). Catalysed by acetylornithine/N-succinyldiaminopimelate aminotransferase: CFE_2614.
* L-Threonine => 2-Oxobutanoate. L-Threonine <=> 2-Oxobutanoate + Ammonia (R00996, EC 4.3.1.19). Catalysed by threonine dehydratase: CFE_0048.
* L-Cystathionine => L-Cysteine. L-Cystathionine + H2O <=> L-Cysteine + Ammonia + 2-Oxobutanoate (R01001, EC 4.4.1.1). Catalysed by cystathionine gamma-lyase / homocysteine desulfhydrase: CFE_0259.
* L-Arogenate => L-Phenylalanine. L-Arogenate <=> L-Phenylalanine + H2O + CO2 (R00691, EC 4.2.1.51). Catalysed by prephenate dehydratase: CFE_1256.
* D-Ribose 5-phosphate => 5-Phospho-alpha-D-ribose 1-diphosphate. ATP + D-Ribose 5-phosphate <=> AMP + 5-Phospho-alpha-D-ribose 1-diphosphate (R01049, EC 2.7.6.1). Catalysed by ribose-phosphate pyrophosphokinase: CFE_0052.
* alpha-Isopropylmalate => (2R,3S)-3-Isopropylmalate. (2R,3S)-3-Isopropylmalate <=> alpha-Isopropylmalate (R10170, EC 4.2.1.33). Catalysed by 3-isopropylmalate/(R)-2-methylmalate dehydratase large subunit: CFE_0725; 3-isopropylmalate/(R)-2-methylmalate dehydratase small subunit: CFE_0726.
* (2R,3S)-3-Isopropylmalate => 4-Methyl-2-oxopentanoate. (2R,3S)-3-Isopropylmalate + NAD+ <=> 4-Methyl-2-oxopentanoate + CO2 + NADH + H+ (R10052, EC 1.1.1.85). Catalysed by 3-isopropylmalate dehydrogenase: CFE_0727.
* L-Aspartate <=> Oxaloacetate. L-Aspartate + 2-Oxoglutarate <=> Oxaloacetate + L-Glutamate (R00355, EC 2.6.1.1). Catalysed by aspartate aminotransferase: CFE_2127.
* L-Aspartate => L-Asparagine. ATP + L-Aspartate + L-Glutamine + H2O <=> AMP + Diphosphate + L-Asparagine + L-Glutamate (R00578, EC 6.3.5.4). Catalysed by asparagine synthase (glutamine-hydrolysing): CFE_1236.
* L-Glutamate => L-Glutamine. ATP + L-Glutamate + Ammonia <=> ADP + Orthophosphate + L-Glutamine (R00253, EC 6.3.1.2). Catalysed by glutamine synthetase: CFE_2273.
* L-Glutamine => L-Glutamate. 2 L-Glutamate + NADP+ <=> L-Glutamine + 2-Oxoglutarate + NADPH + H+ (R00114, EC 1.4.1.13). Catalysed by glutamate synthase (NADPH) large chain: CFE_0279.
* L-Threonine <=> Glycine. L-Threonine <=> Glycine + Acetaldehyde (R00751, EC 4.1.2.48). Catalysed by threonine aldolase: CFE_0476.
* Glycine <=> L-Serine. 5,10-Methylenetetrahydrofolate + Glycine + H2O <=> Tetrahydrofolate + L-Serine (R00945, EC 2.1.2.1). Catalysed by glycine hydroxymethyltransferase: CFE_0338.
* L-Serine => Pyruvate. L-Serine <=> Pyruvate + Ammonia (R00220, EC 4.3.1.19). Catalysed by threonine dehydratase: CFE_0048.
* (S)-1-Pyrroline-5-carboxylate => L-Proline. L-Proline + NAD+ <=> (S)-1-Pyrroline-5-carboxylate + NADH + H+ (R01248, EC 1.5.1.2). Catalysed by pyrroline-5-carboxylate reductase: CFE_1812.
* O-Phospho-L-serine => L-Cysteine. O-Phospho-L-serine + Hydrogen sulfide <=> L-Cysteine + Orthophosphate (R07274, EC 2.5.1.47). Catalysed by cysteine synthase: CFE_1803.
* L-Histidinol => L-Histidine. L-Histidinol + 2 NAD+ + H2O <=> L-Histidine + 2 NADH + 2 H+ (R01158, EC 1.1.1.23). Catalysed by histidinol dehydrogenase: CFE_0186.
* L-Leucine <=> 4-Methyl-2-oxopentanoate. L-Leucine + 2-Oxoglutarate <=> 4-Methyl-2-oxopentanoate + L-Glutamate (R01090, EC 2.6.1.42). Catalysed by branched-chain amino acid aminotransferase: CFE_0718.

Modules complete in this genome:
* Lysine biosynthesis, DAP aminotransferase pathway, aspartate => lysine (M00527)
* Valine/isoleucine biosynthesis, pyruvate => valine / 2-oxobutanoate => isoleucine (M00019)
* Cysteine biosynthesis, serine => cysteine (M00021)
* Shikimate pathway, phosphoenolpyruvate + erythrose-4P => chorismate (M00022)
* Tryptophan biosynthesis, chorismate => tryptophan (M00023)
* Histidine biosynthesis, PRPP => histidine (M00026)
* Ornithine biosynthesis, glutamate => ornithine (M00028)
* Glycolysis, core module involving three-carbon compounds (M00002)
* PRPP biosynthesis, ribose-5P => PRPP (M00005)
* Pentose phosphate pathway, non-oxidative phase, fructose-6P => ribose-5P (M00007)
* Proline biosynthesis, glutamate => proline (M00015)
* Threonine biosynthesis, aspartate => homoserine => threonine (M00018)
* Isoleucine biosynthesis, threonine => 2-oxobutanoate => isoleucine (M00570)
* Leucine biosynthesis, 2-oxoisovalerate => 2-oxoisocaproate (M00432)
* Arginine biosynthesis, ornithine => arginine (M00844)
